blankName (saracardoso/Metabolic_Models): Transport reactions (part 19 of 22)
Organism: Homo sapiens
4034 reactions and 586 genes.

- D-xylulose [cytosol] <=> D-xylulose [extracellular]. Assumed Passive Diffusion into Extracellular Space, no gene assigned.
- D-gluconic acid [cytosol] <=> D-gluconic acid [extracellular]. Assumed Passive Diffusion into Extracellular Space, no gene assigned.
- malonic-dialdehyde [cytosol] <=> malonic-dialdehyde [extracellular]. Assumed Passive Diffusion into Extracellular Space, no gene assigned. PMID 7132582.
- imidazole-4-acetate [extracellular] <=> imidazole-4-acetate [cytosol]. Assumed Passive Diffusion into Extracellular Space, no gene assigned.
- sphinganine [extracellular] <=> sphinganine [cytosol]. Passive Diffusion into Extracellular Space, no gene assigned. PMID 16009329, 25133174.
- sphinganine [cytosol] => sphinganine [endoplasmic reticulum]. MAR08737, no gene assigned. MetaNetX MNXR104483. Closed in the default model.
- 2-arachidonoylglycerol [cytosol] <=> 2-arachidonoylglycerol [extracellular]. Assumed Passive Diffusion into Extracellular Space, no gene assigned. PMID 16808043, 25817877.
- 12,13-hydroxyoctadec-9(z)-enoate [cytosol] + ATP [cytosol] + H2O [cytosol] => ADP [cytosol] + H+ [cytosol] + Pi [cytosol] + 12,13-hydroxyoctadec-9(z)-enoate [extracellular]. Transport (ATP-Dependent) into Extracellular Space, no gene assigned. PMID 9831619, 5555776, 23104810.
- 9,10-hydroxyoctadec-12(Z)-enoate [cytosol] + ATP [cytosol] + H2O [cytosol] => ADP [cytosol] + H+ [cytosol] + Pi [cytosol] + 9,10-hydroxyoctadec-12(Z)-enoate [extracellular]. Transport (ATP-Dependent) into Extracellular Space, no gene assigned. PMID 9831619, 5555776, 23104810.
- fructose-1,6-bisphosphate [cytosol] <=> fructose-1,6-bisphosphate [extracellular]. Transport to Extracellular Space, no gene assigned.
- cocaine [extracellular] <=> cocaine [cytosol]. Transport of Cocaine, no gene assigned.
- cocaine [cytosol] <=> cocaine [endoplasmic reticulum]. Transport of Cocaine, Endoplasmic Reticulum, no gene assigned.
- 5-amino-2-oxopentanoic acid [peroxisome] <=> 5-amino-2-oxopentanoic acid [cytosol]. Transport of 5-Amino-2-Oxopentanoic Acid, Peroxisome, no gene assigned.
- 5-amino-2-oxopentanoic acid [cytosol] <=> 5-amino-2-oxopentanoic acid [extracellular]. Transport of 5-Amino-2-Oxopentanoic Acid, Extracellular, no gene assigned.
- lanosterol [endoplasmic reticulum] => lanosterol [cytosol]. Transport of Lanosterol, Endoplasmic Reticulum, no gene assigned. Closed in the default model.
- lanosterol [cytosol] => lanosterol [extracellular]. Transport of Lanosterol, no gene assigned. PMID 10998465. MetaNetX MNXR101014.
- Dopamine 4-O-Sulphate [cytosol] => Dopamine 4-O-Sulphate [extracellular]. Dopamine 4-0-Sulfate Transport (Diffusion), no gene assigned. PMID 23826355.
- ATP [cytosol] + H2O [cytosol] + Dopamine-4-O-Glucuronide [cytosol] => ADP [cytosol] + H+ [cytosol] + Pi [cytosol] + Dopamine-4-O-Glucuronide [extracellular]. Dopamine 4-O-Glucuronide Transport (EC 3.6.3.44), encoded by ABCC1.
- ATP [cytosol] + H2O [cytosol] + Dopamine-3-O-Glucuronide [cytosol] => ADP [cytosol] + H+ [cytosol] + Pi [cytosol] + Dopamine-3-O-Glucuronide [extracellular]. Dopamine 3-O-Glucuronide Transport (EC 3.6.3.44), encoded by ABCC1. PMID 8640791.
- 5-S-glutathionyl-L-dopa [cytosol] + ATP [cytosol] + H2O [cytosol] => ADP [cytosol] + H+ [cytosol] + Pi [cytosol] + 5-S-glutathionyl-L-dopa [extracellular]. Transport of 5-S-Glutathionyl-L-Dopa (EC 3.6.3.44), encoded by RALBP1 or ABCC1. PMID 9164836.
- 5-S-cysteinyldopa [cytosol] => 5-S-cysteinyldopa [extracellular]. Transport of 5-S-Cysteinyldopa, no gene assigned. Closed in the default model.
- ATP [cytosol] + H2O [cytosol] + 4-S-Glutathionyl-5,6-Dihydroxyindoline [cytosol] => ADP [cytosol] + H+ [cytosol] + Pi [cytosol] + 4-S-Glutathionyl-5,6-Dihydroxyindoline [extracellular]. Transport of 4-S-Glutathionyl-5, 6-Dihydroxyindoline, no gene assigned. Closed in the default model.
- 5-S-Cysteinyldopamine [cytosol] => 5-S-Cysteinyldopamine [extracellular]. Transport of 5-S-Cysteinyldopamine, no gene assigned. Closed in the default model.
- 5-S-glutathionyl-dopamine [cytosol] + ATP [cytosol] + H2O [cytosol] => ADP [cytosol] + H+ [cytosol] + Pi [cytosol] + 5-S-glutathionyl-dopamine [extracellular]. Transport of 5-S-Glutathionyl-Dopamine (EC 3.6.3.44), encoded by RALBP1 or ABCC1.
- 6,7-dihydroxy-1,2,3,4-tetrahydroisoquinoline [cytosol] => 6,7-dihydroxy-1,2,3,4-tetrahydroisoquinoline [extracellular]. Transport of 6, 7-Dihydroxy-1, 2, 3, 4-Tetrahydroisoquinoline, no gene assigned. PMID 8420138. Closed in the default model.
- 1,2-dehydrosalsolinol [cytosol] => 1,2-dehydrosalsolinol [extracellular]. Transport of 6, 7-Dihydroxy-1, 2, 3, 4-Tetrahydroisoquinoline, no gene assigned. PMID 8420138. Closed in the default model.
- GA1 [extracellular] => GA1 [lysosome]. Ganglioside Ga1 (Asialo Gm1) Endocytosis, no gene assigned.
- Galactosyl Glucosyl Ceramide [extracellular] => Galactosyl Glucosyl Ceramide [Golgi apparatus]. Lactosylceramide Endocytosis, no gene assigned. Closed in the default model.
- Galactosyl Glucosyl Ceramide [extracellular] => Galactosyl Glucosyl Ceramide [lysosome]. Lactosylceramide Endocytosis, no gene assigned. Closed in the default model.
- GD3 [extracellular] => GD3 [Golgi apparatus]. Ganglioside Gd3 Endocytosis, no gene assigned.
- GD3 [extracellular] => GD3 [lysosome]. Ganglioside Gd3 Endocytosis, no gene assigned.
- GD3 [lysosome] => GD3 [cytosol]. Transport of Gd3, Lysosomal, no gene assigned.
- Ganglioside Gm1 [extracellular] => Ganglioside Gm1 [lysosome]. Ganglioside Gm1 Endocytosis, no gene assigned. Closed in the default model.
- GM2 [extracellular] => GM2 [Golgi apparatus]. Ganglioside Gm2 Endocytosis, no gene assigned.
- GM2 [extracellular] => GM2 [lysosome]. Ganglioside Gm2 Endocytosis, no gene assigned.
- 19-hydroxytestosterone [cytosol] => 19-hydroxytestosterone [endoplasmic reticulum]. Omega Hydroxy Testosterone Transport, no gene assigned. Closed in the default model.
- UDP-galactose [cytosol] => UDP-galactose [nucleus]. UDPgalactose Transport (Nuclear), no gene assigned. Closed in the default model.
- UDP-galactose [cytosol] => UDP-galactose [endoplasmic reticulum]. UDPgalactose Transport, Endoplasmatic Reticulum, no gene assigned. Closed in the default model.
- (9Z,12Z,15Z,18Z)-tetracosatetraenoyl-CoA [cytosol] <=> (9Z,12Z,15Z,18Z)-tetracosatetraenoyl-CoA [mitochondria]. Fatty Acid Intracellular Transport, Mitochondrial, no gene assigned.
- (6Z,9Z,12Z,15Z,18Z)-tetracosapentaenoyl-CoA [cytosol] <=> (6Z,9Z,12Z,15Z,18Z)-tetracosapentaenoyl-CoA [mitochondria]. Fatty Acid Intracellular Transport, Mitochondrial, no gene assigned.
- (9Z,12Z,15Z,18Z,21Z)-tetracosapentaenoyl-CoA [cytosol] <=> (9Z,12Z,15Z,18Z,21Z)-tetracosapentaenoyl-CoA [mitochondria]. Fatty Acid Intracellular Transport, Mitochondrial, no gene assigned.
- 3,4-Dihydroxyphenylethanol [extracellular] <=> 3,4-Dihydroxyphenylethanol [cytosol]. Transport of 3, 4-Dihydroxyphenylethanol via Passive Diffusion, no gene assigned.
- D-galactosyl-N-acylsphingosine [cytosol] => D-galactosyl-N-acylsphingosine [endoplasmic reticulum]. Galactocerebroside Intracellular Transport, no gene assigned. Closed in the default model.
- D-galactosyl-N-acylsphingosine [cytosol] => D-galactosyl-N-acylsphingosine [nucleus]. Galactocerebroside Intracellular Transport, no gene assigned. Closed in the default model.
- ceramide pool [cytosol] => ceramide pool [nucleus]. Ceramide Transport Protei, no gene assigned. Closed in the default model.
- GD1a [Golgi apparatus] => GD1a [cytosol]. Transport of Gd1A, no gene assigned. Closed in the default model.
- ADP [Golgi apparatus] + ATP [cytosol] => ADP [cytosol] + ATP [Golgi apparatus]. ADP/ATP Transporter, Golgi, no gene assigned. Closed in the default model.
- GD1b [cytosol] <=> GD1b [lysosome]. Transport of Gd1B, no gene assigned.
- PAP [lysosome] => PAP [cytosol]. Adenosine 3', 5'-Bisphosphate Lysosome Transport, no gene assigned. Closed in the default model.
- ATP [cytosol] + H2O [cytosol] + Cholic acid-24glucuronide, CA-24G [cytosol] => ADP [cytosol] + H+ [cytosol] + Pi [cytosol] + Cholic acid-24glucuronide, CA-24G [extracellular]. Glucuronidated bile acid excretion (CA-24G), encoded by ABCC2 or ABCC3 or ABCG2. PMID 10529008, 25210150. Closed in the default model.
- Cholic acid-24glucuronide, CA-24G [cytosol] => Cholic acid-24glucuronide, CA-24G [endoplasmic reticulum]. Glucuronidated Compound Transport (CA-24G), no gene assigned. Closed in the default model.
- ATP [cytosol] + H2O [cytosol] + Chenodeoxycholic acid-24glucuronide, CDCA-24G [cytosol] => ADP [cytosol] + H+ [cytosol] + Pi [cytosol] + Chenodeoxycholic acid-24glucuronide, CDCA-24G [extracellular]. Glucuronidated bile acid excretion (CDCA-24G), encoded by ABCC2 or ABCB11 or ABCC3 or ABCG2. PMID 10529008, 25210150. Closed in the default model.
- Chenodeoxycholic acid-24glucuronide, CDCA-24G [cytosol] => Chenodeoxycholic acid-24glucuronide, CDCA-24G [endoplasmic reticulum]. Glucuronidated Compound Transport (CDCA-24G), no gene assigned. Closed in the default model.
- ATP [cytosol] + H2O [cytosol] + Chenodeoxycholic acid-3glucuronide, CDCA-3G [cytosol] => ADP [cytosol] + H+ [cytosol] + Pi [cytosol] + Chenodeoxycholic acid-3glucuronide, CDCA-3G [extracellular]. Glucuronidated bile acid excretion (CDCA-3G), encoded by ABCC2 or ABCB11 or ABCC3 or ABCG2. PMID 10529008, 25210150. Closed in the default model.
- Chenodeoxycholic acid-3glucuronide, CDCA-3G [cytosol] => Chenodeoxycholic acid-3glucuronide, CDCA-3G [endoplasmic reticulum]. Glucuronidated Compound Transport (CDCA-3G), no gene assigned. Closed in the default model.
- ATP [cytosol] + H2O [cytosol] + Deoxycholic acid-24glucuronide, CDA-24G [cytosol] => ADP [cytosol] + H+ [cytosol] + Pi [cytosol] + Deoxycholic acid-24glucuronide, CDA-24G [extracellular]. Glucuronidated bile acid excretion (DCA-24g), encoded by ABCC2 or ABCB11 or ABCC3 or ABCG2. PMID 10529008, 25210150. Closed in the default model.
- Deoxycholic acid-24glucuronide, CDA-24G [cytosol] => Deoxycholic acid-24glucuronide, CDA-24G [endoplasmic reticulum]. Glucuronidated Compound Transport (DCA-24g), no gene assigned. Closed in the default model.
- ATP [cytosol] + H2O [cytosol] + Deoxycholic acid-3glucuronide, CDA-3G [cytosol] => ADP [cytosol] + H+ [cytosol] + Pi [cytosol] + Deoxycholic acid-3glucuronide, CDA-3G [extracellular]. Glucuronidated bile acid excretion (DCA-3G), encoded by ABCC2 or ABCB11 or ABCC3 or ABCG2. PMID 10529008, 25210150. Closed in the default model.
- Deoxycholic acid-3glucuronide, CDA-3G [cytosol] => Deoxycholic acid-3glucuronide, CDA-3G [endoplasmic reticulum]. Glucuronidated Compound Transport (DCA-3G), no gene assigned. Closed in the default model.
- ATP [cytosol] + H2O [cytosol] + Hyocholic acid-24glucuronide, HCA-24G [cytosol] => ADP [cytosol] + H+ [cytosol] + Pi [cytosol] + Hyocholic acid-24glucuronide, HCA-24G [extracellular]. Glucuronidated bile acid excretion (HCA-24G), encoded by ABCC2 or ABCB11 or ABCC3 or ABCG2. PMID 10529008, 25210150. Closed in the default model.
- Hyocholic acid-24glucuronide, HCA-24G [cytosol] => Hyocholic acid-24glucuronide, HCA-24G [endoplasmic reticulum]. Glucuronidated Compound Transport (HCA-24G), no gene assigned. Closed in the default model.
- ATP [cytosol] + H2O [cytosol] + Hyocholic acid-6glucuronide, HCA-6G [cytosol] => ADP [cytosol] + H+ [cytosol] + Pi [cytosol] + Hyocholic acid-6glucuronide, HCA-6G [extracellular]. Glucuronidated bile acid excretion (HCA-6G), encoded by ABCC2 or ABCB11 or ABCC3 or ABCG2. PMID 10529008, 25210150. Closed in the default model.
- Hyocholic acid-6glucuronide, HCA-6G [cytosol] => Hyocholic acid-6glucuronide, HCA-6G [endoplasmic reticulum]. Glucuronidated Compound Transport (HCA-6G), no gene assigned. Closed in the default model.
- ATP [cytosol] + H2O [cytosol] + Hyodeoxycholic acid-24glucuronide, HDCA-24G [cytosol] => ADP [cytosol] + H+ [cytosol] + Pi [cytosol] + Hyodeoxycholic acid-24glucuronide, HDCA-24G [extracellular]. Glucuronidated bile acid excretion (HDCA-24G), encoded by ABCC2 or ABCB11 or ABCC3 or ABCG2. PMID 10529008, 25210150. Closed in the default model.
- Hyodeoxycholic acid-24glucuronide, HDCA-24G [cytosol] => Hyodeoxycholic acid-24glucuronide, HDCA-24G [endoplasmic reticulum]. Glucuronidated Compound Transport (HDCA-24G), no gene assigned. Closed in the default model.
- ATP [cytosol] + H2O [cytosol] + Hyodeoxycholic acid-6glucuronide, HDCA-6G [cytosol] => ADP [cytosol] + H+ [cytosol] + Pi [cytosol] + Hyodeoxycholic acid-6glucuronide, HDCA-6G [extracellular]. Glucuronidated bile acid excretion (HDCA-6G), encoded by ABCC2 or ABCB11 or ABCC3 or ABCG2. PMID 10529008, 25210150. Closed in the default model.
- Hyodeoxycholic acid-6glucuronide, HDCA-6G [cytosol] => Hyodeoxycholic acid-6glucuronide, HDCA-6G [endoplasmic reticulum]. Glucuronidated Compound Transport (HDCA-6G), no gene assigned. Closed in the default model.
- ATP [cytosol] + H2O [cytosol] + Lithocholic acid-24glucuronide, CDCA-24G [cytosol] => ADP [cytosol] + H+ [cytosol] + Pi [cytosol] + Lithocholic acid-24glucuronide, CDCA-24G [extracellular]. Glucuronidated bile acid excretion (LCA-24G), encoded by ABCC2 or ABCB11 or ABCC3 or ABCG2. PMID 10529008, 25210150. Closed in the default model.
- Lithocholic acid-24glucuronide, CDCA-24G [cytosol] => Lithocholic acid-24glucuronide, CDCA-24G [endoplasmic reticulum]. Glucuronidated Compound Transport (LCA-24G), no gene assigned. Closed in the default model.
- ATP [cytosol] + H2O [cytosol] + Lithocholic acid-3glucuronide, CDCA-3G [cytosol] => ADP [cytosol] + H+ [cytosol] + Pi [cytosol] + Lithocholic acid-3glucuronide, CDCA-3G [extracellular]. Glucuronidated bile acid excretion (LCA-3G), encoded by ABCC2 or ABCB11 or ABCC3 or ABCG2. PMID 10529008, 25210150. Closed in the default model.
- Lithocholic acid-3glucuronide, CDCA-3G [cytosol] => Lithocholic acid-3glucuronide, CDCA-3G [endoplasmic reticulum]. Glucuronidated Compound Transport (LCA-3G), no gene assigned. Closed in the default model.
- hyodeoxycholate [cytosol] => hyodeoxycholate [endoplasmic reticulum]. Bile salt transport (hyodeoxycholic acid), no gene assigned. PMID 15975683. Closed in the default model.
- 1-alpha,25-dihydroxyvitamin D2 [mitochondria] => 1-alpha,25-dihydroxyvitamin D2 [cytosol]. 1A25HVITD2tm, no gene assigned. Closed in the default model.
- 1-alpha,25-dihydroxyvitamin D2 [cytosol] => 1-alpha,25-dihydroxyvitamin D2 [extracellular]. 1A25HVITD2t, no gene assigned. Closed in the default model.
- H+ [inner mitochondria] => H+ [mitochondria]. Htmi, encoded by SLC25A14 or UCP1 or SLC25A27 or UCP3 or UCP2. MetaNetX MNXR100765. Closed in the default model.
- biomass [cytosol] => biomass [extracellular]. MAR10023, no gene assigned.
- acyl-CoA pool [cytosol] <=> acyl-CoA pool [peroxisome]. acyl-CoA pool transport (Cytosol to Peroxisome), no gene assigned.
- TAG-chylomicron pool [cytosol] => TAG-chylomicron pool [extracellular]. TAG-chylomicron pool transport (Cytosol to Extracellular), no gene assigned. Closed in the default model.
- TAG-chylomicron pool [cytosol] => TAG-chylomicron pool [lysosome]. TAG-chylomicron pool transport (Cytosol to Lysosome), no gene assigned. Closed in the default model.
- 1,2-diacylglycerol-LD-PC pool [cytosol] => 1,2-diacylglycerol-LD-PC pool [Golgi apparatus]. 1,2-diacylglycerol-LD-PC pool transport(Cytosol to Golgi apparatus), no gene assigned. Closed in the default model.
- 1,2-diacylglycerol-LD-PC pool [cytosol] => 1,2-diacylglycerol-LD-PC pool [nucleus]. 1,2-diacylglycerol-LD-PC pool transport(Cytosol to Nucleus), no gene assigned. Closed in the default model.
- 1,2-diacylglycerol-LD-PC pool [cytosol] => 1,2-diacylglycerol-LD-PC pool [extracellular]. 1,2-diacylglycerol-LD-PC pool transport(Cytosol to Extracellular), no gene assigned. Closed in the default model.
- 1,2-diacylglycerol-LD-PI pool [cytosol] => 1,2-diacylglycerol-LD-PI pool [nucleus]. 1,2-diacylglycerol-LD-PI pool transport(Cytosol to Extracellular), no gene assigned. Closed in the default model.
- CDP-diacylglycerol-CL pool [cytosol] <=> CDP-diacylglycerol-CL pool [mitochondria]. CDP-diacylglycerol-CL pool transport(Cytosol to Mitochondria), no gene assigned.
- fatty acid-chylomicron pool [cytosol] => fatty acid-chylomicron pool [extracellular]. fatty acid-chylomicron pool transport(Cytosol to Extracellular), no gene assigned. Closed in the default model.
- fatty acid-VLDL pool [cytosol] => fatty acid-VLDL pool [extracellular]. fatty acid-VLDL pool transport(Cytosol to Extracellular), no gene assigned. Closed in the default model.
- phosphatidate-LD-PI pool [cytosol] => phosphatidate-LD-PI pool [mitochondria]. phosphatidate-LD-PI pool transport(Cytosol to Mitochondria), no gene assigned. Closed in the default model.
- phosphatidate-LD-PI pool [cytosol] => phosphatidate-LD-PI pool [endoplasmic reticulum]. phosphatidate-LD-PI pool transport(Cytosol to Endoplasmic reticulum), no gene assigned. Closed in the default model.
- [protein] [cytosol] <=> [protein] [endoplasmic reticulum]. protein transport (Cytosol to Endoplasmic reticulum), no gene assigned.
- N-formyl-L-glutamate [cytosol] => N-formyl-L-glutamate [extracellular]. N-formyl-L-glutamate transport (Cytosol to Extracellular), no gene assigned. Closed in the default model.
- ATP [cytosol] + H2O [cytosol] + taurodehydrocholic acid [cytosol] => ADP [cytosol] + H+ [cytosol] + Pi [cytosol] + taurodehydrocholic acid [extracellular]. MAR10100, encoded by ABCB11 or ABCC3. PMID 17404808, 19498215.
- ATP [cytosol] + H2O [cytosol] + taurohyocholic acid [cytosol] => ADP [cytosol] + H+ [cytosol] + Pi [cytosol] + taurohyocholic acid [extracellular]. MAR10101, encoded by ABCB11 or ABCC3. PMID 17404808, 19498215.
- ATP [cytosol] + H2O [cytosol] + glycohyocholic acid [cytosol] => ADP [cytosol] + H+ [cytosol] + Pi [cytosol] + glycohyocholic acid [extracellular]. MAR10102, encoded by ABCB11 or ABCC3. PMID 17404808, 19498215.
- ATP [cytosol] + H2O [cytosol] + glycodehydrocholic acid [cytosol] => ADP [cytosol] + H+ [cytosol] + Pi [cytosol] + glycodehydrocholic acid [extracellular]. MAR10109, encoded by ABCB11 or ABCC3. PMID 17404808, 19498215.
- ATP [cytosol] + H2O [cytosol] + tauro-omega-muricholic acid [cytosol] => ADP [cytosol] + H+ [cytosol] + Pi [cytosol] + tauro-omega-muricholic acid [extracellular]. MAR10117, encoded by ABCB11 or ABCC3. PMID 17404808, 19498215.
- ATP [cytosol] + H2O [cytosol] + glycohyodeoxycholic acid [cytosol] => ADP [cytosol] + H+ [cytosol] + Pi [cytosol] + glycohyodeoxycholic acid [extracellular]. MAR10126, encoded by ABCB11 or ABCC3. PMID 17404808, 19498215.
- activation-ppara [nucleus] => activation-ppara [cytosol]. MAR00025, encoded by ME1 or TRIB3 or SULT2A1 or HMGCS1 or G0S2 or SLC27A1 or GLIPR1 or RGL1 or TNFRSF21 or TIAM2 or PLIN2 or NPAS2 or TXNRD1. PMID 12505311, 14999402, 19710929, 17604218, 16476485, 18288277, 16503871, 10529898, 11330046. Closed in the default model.
- activation-ppara [cytosol] => activation-ppara [nucleus]. MAR00030, encoded by PDK4 or ABCB4 or FAS or SREBF1 or SCD or PLTP or SULT2A1 or CBX1 or CPT1A or APOA5 or EHHADH or ACADM or APOA1 or SLC27A1 or HMGCS2 or FADS2 or CD36 or MTTP or PLIN2 or FADS1 or ACSL1 or UGT2B4 or CPT2 or APOA2 or ACOX1 or FABP1 or ABCA1 or PLIN1 or PEX11A or SLC27A4 or GPD1 or ANGPTL4 or FASN or LPL or CIDEA or PNPLA2 or DGAT1 or PDIA2 or CYP4A11 or ACACA. PMID 12505311, 14999402, 19710929, 17604218, 16476485, 18288277, 16503871, 10529898, 11330046. Closed in the default model.
- 7alpha,12alpha-dihydroxycholest-4-en-3-one [endoplasmic reticulum] + ATP [endoplasmic reticulum] + H2O [endoplasmic reticulum] => 7alpha,12alpha-dihydroxycholest-4-en-3-one [cytosol] + ADP [endoplasmic reticulum] + H+ [endoplasmic reticulum] + Pi [endoplasmic reticulum]. MAR01592, no gene assigned. PMID 12543708. MetaNetX MNXR105428.
- 7alpha,12alpha-dihydroxycholest-4-en-3-one [cytosol] => 7alpha,12alpha-dihydroxycholest-4-en-3-one [endoplasmic reticulum]. MAR01593, no gene assigned. PMID 12543708. MetaNetX MNXR105235. Closed in the default model.
- 7alpha,12alpha-dihydroxycholest-4-en-3-one [cytosol] + ATP [cytosol] + H2O [cytosol] => ADP [cytosol] + H+ [cytosol] + Pi [cytosol] + 7alpha,12alpha-dihydroxycholest-4-en-3-one [extracellular]. Transport of 7Alpha, 12Alpha-Dihydroxycholest-4-En-3-One, Active Transport, encoded by ABCB11 or ABCC3 or ABCC11. PMID 19498215. Closed in the default model.
- guanidine [cytosol] => guanidine [extracellular]. MAR09581, encoded by SLC22A3 or SLC22A1. Closed in the default model.
- guanidine [extracellular] + H+ [extracellular] => guanidine [cytosol] + H+ [cytosol]. MAR09582, encoded by SLC47A1 or SLC47A2. Closed in the default model.
- metformin [cytosol] => metformin [extracellular]. MAR09583, encoded by SLC22A2 or SLC22A1. Closed in the default model.
- H+ [extracellular] + metformin [extracellular] => H+ [cytosol] + metformin [cytosol]. MAR09584, encoded by SLC47A1 or SLC47A2. Closed in the default model.
- cholesterol [cytosol] => cholesterol [extracellular]. MAR00018, encoded by NPC1L1. Rhea 39750, 39747; MetaNetX MNXR96700. Closed in the default model.
- cholesterol-ester pool [extracellular] => cholesterol-ester pool [lysosome]. MAR00019, encoded by SCARB1.
- cholesterol-ester pool [lysosome] => cholesterol-ester pool [endoplasmic reticulum]. MAR03597, no gene assigned. Closed in the default model.
- glycerol [cytosol] => glycerol [extracellular]. MAR00444, encoded by AQP7 or AQP3 or AQP7B. PMID 9124577. Rhea 29678, 29675; MetaNetX MNXR100343. Closed in the default model.
- glycerol [extracellular] + H2O [extracellular] <=> glycerol [cytosol] + H2O [cytosol]. Water And Glycerol Transport by Aqp, encoded by AQP9 or AQP10 or AQP7 or AQP3.
- glycerol [cytosol] => glycerol [mitochondria]. MAR00446, no gene assigned. PMID 9124577. Rhea 29678, 29675; MetaNetX MNXR100343. Closed in the default model.
- ATP [cytosol] + H2O [cytosol] + PE-LD pool [cytosol] => ADP [cytosol] + H+ [cytosol] + PE-LD pool [extracellular] + Pi [cytosol]. MAR00469, no gene assigned. PMID 12663868, 16622704, 17404808. Closed in the default model.
- ATP [cytosol] + H2O [cytosol] + PE-LD pool [extracellular] => ADP [cytosol] + H+ [cytosol] + PE-LD pool [cytosol] + Pi [cytosol]. Phosphatidylethanolamine Flippase (EC 3.6.3.1), encoded by ABCB4 or ATP8A1 or ATP10A. PMID 10198212, 10856717, 11353404. MetaNetX MNXR102477. Closed in the default model.
- PE-LD pool [cytosol] <=> PE-LD pool [mitochondria]. MAR08528, no gene assigned. MetaNetX MNXR102505.
- PE-LD pool [cytosol] => PE-LD pool [endoplasmic reticulum]. MAR00464, no gene assigned. MetaNetX MNXR102505. Closed in the default model.
- ATP [cytosol] + H2O [cytosol] + PE-LD pool [cytosol] => ADP [cytosol] + H+ [cytosol] + PE-LD pool [mitochondria] + Pi [cytosol]. Phosphatidylethanolamine Flippase (EC 3.6.3.1), encoded by ATP8A1 or ATP10A. PMID 10198212, 10856717, 11353404. MetaNetX MNXR102479. Closed in the default model.
- PE-LD pool [extracellular] => PE-LD pool [cytosol]. Phosphatidylethanolamine Transport (EC 2.3.1.12), no gene assigned. PMID 11591435, 12814641, 15599942, 1679347, 7487879, 8188243. MetaNetX MNXR102505. Closed in the default model.
- ATP [endoplasmic reticulum] + cholesterol [endoplasmic reticulum] + H2O [endoplasmic reticulum] => ADP [endoplasmic reticulum] + cholesterol [cytosol] + H+ [endoplasmic reticulum] + Pi [endoplasmic reticulum]. MAR01910, no gene assigned. PMID 15209530. Rhea 39052, 39051; MetaNetX MNXR96713. Closed in the default model.
- ATP [cytosol] + cholesterol [cytosol] + H2O [cytosol] => ADP [cytosol] + cholesterol [extracellular] + H+ [cytosol] + Pi [cytosol]. MAR01911, encoded by (ABCG5 and ABCG8) or ABCA1 or ABCG1. PMID 12663868, 16622704, 17404808. Rhea 39052, 39051; MetaNetX MNXR96713. Closed in the default model.
- cholesterol + PAPS => cholesterol-sulfate + H+ + PAP in the cytosol. MAR01919 (EC 2.8.2.2), encoded by SULT2B1 or SULT1A3. KEGG R08977; MetaNetX MNXR112464.
- cholesterol-sulfate [cytosol] => cholesterol-sulfate [endoplasmic reticulum]. MAR07949, no gene assigned. Closed in the default model.
- cholesterol-sulfate [cytosol] => cholesterol-sulfate [extracellular]. Transport of Cholesterol Sulfate, Extracellular Space, within Lipoproteins, no gene assigned. PMID 10998465.
- cholesterol [cytosol] => cholesterol [mitochondria]. MAR01915, no gene assigned. Rhea 39750, 39747. Closed in the default model.
- cholesterol [lysosome] <=> cholesterol [mitochondria]. MAR05046, encoded by STARD3. Rhea 39750, 39747; MetaNetX MNXR96700.
- cholesterol [cytosol] <=> cholesterol [lysosome]. MAR01917, encoded by HDLBP or NPC1. Rhea 39750, 39747; MetaNetX MNXR96700.
- cholesterol [lysosome] <=> cholesterol [endoplasmic reticulum]. MAR05045, no gene assigned. Rhea 39750, 39747.
- cholesterol [endoplasmic reticulum] => cholesterol [mitochondria]. Cholesterol Intracellular Transport, no gene assigned. PMID 12370263, 12770731. Rhea 39750, 39747; MetaNetX MNXR96700. Closed in the default model.
- ATP [endoplasmic reticulum] + cholesterol [endoplasmic reticulum] + H2O [endoplasmic reticulum] => ADP [endoplasmic reticulum] + cholesterol [extracellular] + H+ [endoplasmic reticulum] + Pi [endoplasmic reticulum]. ATP-Binding Cassette (ABC) Tcdb:3.A.1.204.5, encoded by ABCG5 and ABCG8. PMID 15209530. Rhea 39052, 39051; MetaNetX MNXR96713. Closed in the default model.
- cholesterol [cytosol] <=> cholesterol [Golgi apparatus]. MAR01916, encoded by HDLBP or NPC1. Rhea 39750, 39747.
- ATP [cytosol] + cholesterol [Golgi apparatus] + H2O [cytosol] => ADP [cytosol] + cholesterol [cytosol] + H+ [cytosol] + Pi [cytosol]. MAR08661, encoded by ABCA1. Rhea 39052, 39051; MetaNetX MNXR96717.
- cholesterol [cytosol] => cholesterol [endoplasmic reticulum]. MAR01530, no gene assigned. Rhea 39750, 39747. Closed in the default model.
- fructose [cytosol] <=> fructose [extracellular]. MAR04321, encoded by SLC2A9 or SLC2A11 or SLC2A8 or SLC2A5 or SLC2A2 or SLC2A7. PMID 12750891. MetaNetX MNXR99663.
- fructose [extracellular] + Na+ [extracellular] => fructose [cytosol] + Na+ [cytosol]. MAR08872, encoded by SLC5A9. MetaNetX MNXR99667. Closed in the default model.
- adenosine [cytosol] + inosine [extracellular] <=> adenosine [extracellular] + inosine [cytosol]. MAR04844 (EC 2.3.1.85), encoded by FASN. PMID 1550832, 8438778. MetaNetX MNXR105392.
- adenosine [extracellular] + Na+ [extracellular] => adenosine [cytosol] + Na+ [cytosol]. MAR04845, encoded by SLC28A2 or SLC28A1 or SLC28A3. PMID 12856181, 10772724. MetaNetX MNXR95462. Closed in the default model.
- adenosine [cytosol] => adenosine [extracellular]. MAR05032, encoded by SLC29A1 or SLC29A4 or SLC29A2. PMID 12838422, 12006583, 14747464, 16595656, 17187757, 17279066, 7479738. MetaNetX MNXR95460. Closed in the default model.
- adenosine [extracellular] + 2 Na+ [extracellular] => adenosine [cytosol] + 2 Na+ [cytosol]. MAR06355, encoded by SLC28A3. PMID 12856181. MetaNetX MNXR95463. Closed in the default model.
- adenosine [cytosol] <=> adenosine [mitochondria]. MAR05031, encoded by SLC29A1. PMID 12838422, 12006583, 14747464, 16595656, 17187757, 17279066, 7479738. MetaNetX MNXR95460.
- adenosine [cytosol] => adenosine [lysosome]. MAR07714, encoded by SLC29A3. MetaNetX MNXR95460. Closed in the default model.
- adenosine [extracellular] + H+ [extracellular] <=> adenosine [cytosol] + H+ [cytosol]. Adenosine Transport Cnt3, encoded by SLC29A4 or SLC28A3. Rhea 29990, 29987; MetaNetX MNXR95461.
- inosine [cytosol] => inosine [extracellular]. MAR05042, encoded by SLC29A1 or SLC29A2. PMID 12838422, 12006583, 14747464, 16595656, 17187757, 17279066, 7479738. MetaNetX MNXR100849. Closed in the default model.
- inosine [extracellular] + Na+ [extracellular] => inosine [cytosol] + Na+ [cytosol]. MAR06353, encoded by SLC28A2 or SLC28A3. PMID 12856181, 10772724. MetaNetX MNXR100851. Closed in the default model.
- inosine [extracellular] + 2 Na+ [extracellular] => inosine [cytosol] + 2 Na+ [cytosol]. MAR06357, encoded by SLC28A3. PMID 12856181. MetaNetX MNXR100852. Closed in the default model.
- H+ [extracellular] + inosine [extracellular] => H+ [cytosol] + inosine [cytosol]. Inosine Transport in via Proton Symport, Reversible, encoded by SLC28A3. Rhea 29214, 29211; MetaNetX MNXR100850. Closed in the default model.
- inositol [cytosol] <=> inositol [extracellular]. MAR04861, encoded by SLC2A13. PMID 10785372, 1313850, 1992775, 3085711, 7822436, 8240303. Rhea 60367, 60364; MetaNetX MNXR100841.
- inositol [extracellular] + Na+ [extracellular] => inositol [cytosol] + Na+ [cytosol]. MAR08911, encoded by SLC5A3. MetaNetX MNXR100840. Closed in the default model.
- inositol [cytosol] => inositol [endoplasmic reticulum]. MAR04860, no gene assigned. PMID 10785372, 1313850, 1992775, 3085711, 7822436, 8240303. MetaNetX MNXR100848.
- inositol [extracellular] + 2 Na+ [extracellular] => inositol [cytosol] + 2 Na+ [cytosol]. MAR08912, encoded by SLC5A11 or SLC5A3. MetaNetX MNXR100847. Closed in the default model.
- H+ [extracellular] + inositol [extracellular] => H+ [cytosol] + inositol [cytosol]. MAR09611, encoded by SLC2A13.
- ribose [cytosol] <=> ribose [extracellular]. MAR04958, no gene assigned. PMID 15234337. MetaNetX MNXR104036.
- H+ [extracellular] + ribose [extracellular] => H+ [cytosol] + ribose [cytosol]. Ribose Transport in via Proton Symporter, no gene assigned. PMID 15234337. MetaNetX MNXR104037. Closed in the default model.
- Na+ [extracellular] + thymidine [extracellular] => Na+ [cytosol] + thymidine [cytosol]. MAR04983, encoded by SLC28A1. PMID 12856181, 10772724. MetaNetX MNXR104819. Closed in the default model.
- thymidine [cytosol] <=> thymidine [extracellular]. MAR05034, encoded by SLC29A1 or SLC29A2. PMID 12838422, 12006583, 14747464, 16595656, 17187757, 17279066, 7479738. MetaNetX MNXR104821.
- 2 Na+ [extracellular] + thymidine [extracellular] => 2 Na+ [cytosol] + thymidine [cytosol]. MAR06356, encoded by SLC28A3. PMID 12856181. MetaNetX MNXR104820. Closed in the default model.
- thymidine [cytosol] <=> thymidine [mitochondria]. MAR05033, encoded by SLC29A1. PMID 12838422, 12006583, 14747464, 16595656, 17187757, 17279066, 7479738. MetaNetX MNXR104821.
- thymidine [cytosol] => thymidine [lysosome]. MAR07726, encoded by SLC29A3. MetaNetX MNXR104821. Closed in the default model.
- H+ [extracellular] + thymidine [extracellular] => H+ [cytosol] + thymidine [cytosol]. Thymidine Transport in via Proton Symport Reversible, encoded by SLC28A3. Rhea 29958, 29955; MetaNetX MNXR104818. Closed in the default model.
- nicotinate [cytosol] <=> nicotinate [extracellular]. MAR04989, no gene assigned. PMID 17928533. MetaNetX MNXR101808.
- H+ [extracellular] + nicotinate [extracellular] => H+ [cytosol] + nicotinate [cytosol]. Transport of Nicotinate, encoded by SLC22A13. PMID 18411268, 15728713. MetaNetX MNXR101858. Closed in the default model.
- Na+ [extracellular] + nicotinate [extracellular] => Na+ [cytosol] + nicotinate [cytosol]. Nicotinate Transport by Smct1, encoded by SLC5A8. Closed in the default model.
- creatine [cytosol] <=> creatine [extracellular]. MAR04992, encoded by SLC6A8. PMID 11165387, 12110547, 12145274, 15918910, 3896131, 9386672. MetaNetX MNXR96886.
- creatine [extracellular] + 2 Na+ [extracellular] => creatine [cytosol] + 2 Na+ [cytosol]. MAR08429, encoded by SLC6A8. MetaNetX MNXR96886. Closed in the default model.
- creatine [cytosol] => creatine [mitochondria]. MAR08428, no gene assigned. MetaNetX MNXR96892. Closed in the default model.
- cytidine [cytosol] => cytidine [extracellular]. MAR05003, encoded by SLC29A1 or SLC29A2. PMID 12838422, 12006583, 14747464, 16595656, 17187757, 17279066, 7479738. MetaNetX MNXR97043. Closed in the default model.
- cytidine [extracellular] + Na+ [extracellular] => cytidine [cytosol] + Na+ [cytosol]. MAR05038, encoded by SLC28A1. PMID 12856181, 10772724. MetaNetX MNXR97045.
- cytidine [cytosol] <=> cytidine [mitochondria]. MAR07723, encoded by SLC29A1. MetaNetX MNXR97043.
- cytidine [cytosol] => cytidine [nucleus]. MAR08447, no gene assigned. MetaNetX MNXR97047. Closed in the default model.
- cytidine [cytosol] => cytidine [lysosome]. MAR07722, encoded by SLC29A3. MetaNetX MNXR97043. Closed in the default model.
- cytidine [extracellular] + 2 Na+ [extracellular] => cytidine [cytosol] + 2 Na+ [cytosol]. MAR06361, encoded by SLC28A3. PMID 12856181. MetaNetX MNXR97046. Closed in the default model.
- cytidine [extracellular] + H+ [extracellular] => cytidine [cytosol] + H+ [cytosol]. Cytidine Transport in via Proton Symport, Reversible, encoded by SLC28A3. Rhea 29986, 29983; MetaNetX MNXR97044. Closed in the default model.
- deoxyuridine [cytosol] <=> deoxyuridine [extracellular]. MAR05008, encoded by SLC29A1 or SLC29A2. PMID 12838422, 12006583, 14747464, 16595656, 17187757, 17279066, 7479738. MetaNetX MNXR97819.
- deoxyuridine [extracellular] + Na+ [extracellular] => deoxyuridine [cytosol] + Na+ [cytosol]. MAR06352, encoded by SLC28A2 or SLC28A1 or SLC28A3. PMID 12856181, 10772724. MetaNetX MNXR106295. Closed in the default model.
- deoxyuridine [cytosol] => deoxyuridine [nucleus]. MAR08868, no gene assigned. MetaNetX MNXR97822. Closed in the default model.
- deoxyuridine [extracellular] + 2 Na+ [extracellular] => deoxyuridine [cytosol] + 2 Na+ [cytosol]. MAR06362, encoded by SLC28A3. PMID 12856181. Closed in the default model.
- spermine [cytosol] <=> spermine [extracellular]. MAR05013, encoded by SLC22A1. PMID 1526979.
- H+ [cytosol] + spermine [extracellular] => H+ [extracellular] + spermine [cytosol]. Spermine Transport via Proton Antiport, no gene assigned. PMID 21749716. MetaNetX MNXR104501. Closed in the default model.
- ascorbate [extracellular] + Na+ [extracellular] => ascorbate [cytosol] + Na+ [cytosol]. MAR05021, encoded by SLC23A2 or SLC23A1. PMID 14977409. MetaNetX MNXR96049. Closed in the default model.
- ascorbate [cytosol] => ascorbate [extracellular]. MAR08618, no gene assigned. MetaNetX MNXR96048. Closed in the default model.
- ascorbate [extracellular] + 2 Na+ [extracellular] => ascorbate [cytosol] + 2 Na+ [cytosol]. MAR06275, encoded by SLC23A2 or SLC23A1. PMID 12845532. MetaNetX MNXR96050. Closed in the default model.
- ascorbate [extracellular] + ATP [cytosol] + H2O [cytosol] + 2 Na+ [extracellular] => ADP [cytosol] + ascorbate [cytosol] + H+ [cytosol] + 2 Na+ [cytosol] + Pi [cytosol]. Transport of L-Ascorbate by Svct1 Or Svct2 Transporter, encoded by SLC23A2 or SLC23A1. PMID 18094143, 11396616, 17222174. MetaNetX MNXR96046. Closed in the default model.
- uridine [cytosol] => uridine [extracellular]. MAR05035, encoded by SLC29A1 or SLC29A2. PMID 12838422, 12006583, 14747464, 16595656, 17187757, 17279066, 7479738. MetaNetX MNXR105165. Closed in the default model.
- Na+ [extracellular] + uridine [extracellular] => Na+ [cytosol] + uridine [cytosol]. MAR06351, encoded by SLC28A2 or SLC28A1. PMID 12856181, 10772724. MetaNetX MNXR105167. Closed in the default model.
- uridine [cytosol] <=> uridine [mitochondria]. MAR07719, encoded by SLC29A1. MetaNetX MNXR105165.
- uridine [cytosol] => uridine [nucleus]. MAR08862, no gene assigned. MetaNetX MNXR105165. Closed in the default model.
- uridine [cytosol] => uridine [lysosome]. MAR07718, encoded by SLC29A3. MetaNetX MNXR105165. Closed in the default model.
- 2 Na+ [extracellular] + uridine [extracellular] => 2 Na+ [cytosol] + uridine [cytosol]. MAR06358, encoded by SLC28A3. PMID 12856181. MetaNetX MNXR105168. Closed in the default model.
- H+ [extracellular] + uridine [extracellular] => H+ [cytosol] + uridine [cytosol]. Uridine Transport in via Proton Symport Reversible, encoded by SLC28A3. Rhea 29954, 29951; MetaNetX MNXR105166. Closed in the default model.
- deoxyadenosine [extracellular] + Na+ [extracellular] => deoxyadenosine [cytosol] + Na+ [cytosol]. MAR05039, encoded by SLC28A1. PMID 12856181, 10772724. MetaNetX MNXR105433. Closed in the default model.
- deoxyadenosine [cytosol] => deoxyadenosine [extracellular]. MAR06367, encoded by SLC29A1 or SLC29A2. PMID 12838422, 12006583, 14747464, 16595656, 17187757, 17279066, 7479738. MetaNetX MNXR97081. Closed in the default model.
- deoxyadenosine [extracellular] + 2 Na+ [extracellular] => deoxyadenosine [cytosol] + 2 Na+ [cytosol]. MAR06363, encoded by SLC28A3. PMID 12856181. Closed in the default model.
- deoxycytidine [extracellular] + Na+ [extracellular] => deoxycytidine [cytosol] + Na+ [cytosol]. MAR05040, encoded by SLC28A1. PMID 12856181, 10772724. MetaNetX MNXR105434. Closed in the default model.
- deoxycytidine [cytosol] <=> deoxycytidine [extracellular]. MAR06368, encoded by SLC29A1 or SLC29A2. PMID 12838422, 12006583, 14747464, 16595656, 17187757, 17279066, 7479738. MetaNetX MNXR97208.
- deoxycytidine [extracellular] + 2 Na+ [extracellular] => deoxycytidine [cytosol] + 2 Na+ [cytosol]. MAR06364, encoded by SLC28A3. PMID 12856181. Closed in the default model.
- deoxycytidine [cytosol] <=> deoxycytidine [mitochondria]. MAR08475, encoded by SLC29A1 or SLC29A2. PMID 12838422, 12006583, 14747464, 16595656, 17187757, 17279066, 7479738.
- deoxycytidine [cytosol] <=> deoxycytidine [nucleus]. MAR08476, encoded by SLC29A1 or SLC29A2. PMID 12838422, 12006583, 14747464, 16595656, 17187757, 17279066, 7479738.